Purine metabolism in Mycoplasma putrefaciens KS1
Subsystem of KBase model GCF_000224105.1, a genome-scale metabolic model of Mycoplasma putrefaciens KS1. It holds 33 reactions and 15 genes.
The model file names no subsystems; reactions are grouped by the subsystem or pathway that their identifiers have in BiGG, VMH, KEGG or MetaCyc, so a group may be only a fragment of its pathway.

- Phosphate + Inosine <=> HYXN + Ribose 1-phosphate in the cytosol. inosine:phosphate alpha-D-ribosyltransferase (EC 2.4.2.1, 2.4.2.15), encoded by MPUT_RS00590. KEGG R01863.
- PRPP + HYXN => PPi + H+ + IMP in the cytosol. IMP:diphosphate phospho-D-ribosyltransferase (EC 2.4.2.8), encoded by MPUT_RS02825 and MPUT_RS02820. KEGG R01132.
- GTP + L-Aspartate + IMP => Phosphate + GDP + 2 H+ + Adenylosuccinate in the cytosol. IMP:L-aspartate ligase (GDP-forming) (EC 6.3.4.4), encoded by MPUT_RS00325. KEGG R01135.
- Adenylosuccinate <=> AMP + Fumarate in the cytosol. N6-(1,2-dicarboxyethyl)AMP AMP-lyase (fumarate-forming) (EC 4.3.2.2), encoded by MPUT_RS00330. KEGG R01083.
- SAICAR <=> H+ + Fumarate + AICAR in the cytosol. 1-(5'-Phosphoribosyl)-5-amino-4-(N-succinocarboxamide)-imidazole AMP-lyase (EC 4.3.2.2), encoded by MPUT_RS00330. KEGG R04559.
- Phosphate + Deoxyinosine <=> HYXN + deoxyribose-1-phosphate in the cytosol. Deoxyinosine:orthophosphate ribosyltransferase (EC 2.4.2.1, 2.4.2.4), encoded by MPUT_RS00590. KEGG R02748.
- Phosphate + Deoxyadenosine <=> Adenine + deoxyribose-1-phosphate in the cytosol. Deoxyadenosine:orthophosphate ribosyltransferase (EC 2.4.2.1), encoded by MPUT_RS00590. KEGG R02557.
- PRPP + Adenine => PPi + AMP + H+ in the cytosol. AMP:diphosphate phospho-D-ribosyltransferase (EC 2.4.2.7, 2.4.2.8), encoded by MPUT_RS01695. KEGG R00190.
- Phosphate + Adenosine <=> Adenine + Ribose 1-phosphate in the cytosol. Adenosine:phosphate alpha-D-ribosyltransferase (EC 2.4.2.1), encoded by MPUT_RS00590. KEGG R01561.
- Phosphate + Guanosine <=> Guanine + Ribose 1-phosphate in the cytosol. guanosine:phosphate alpha-D-ribosyltransferase (EC 2.4.2.1, 2.4.2.15), encoded by MPUT_RS00590. KEGG R02147.
- PRPP + Guanine => PPi + H+ + GMP in the cytosol. GMP:diphosphate 5-phospho-alpha-D-ribosyltransferase (EC 2.4.2.22, 2.4.2.7, 2.4.2.8), encoded by MPUT_RS02825 and MPUT_RS02820. KEGG R01229.
- ATP + H+ + GMP <=> ADP + GDP in the cytosol. ATP:GMP phosphotransferase (EC 2.7.4.8), encoded by MPUT_RS01040. KEGG R00332.
- Phosphate + Deoxyguanosine <=> Guanine + deoxyribose-1-phosphate in the cytosol. Deoxyguanosine:orthophosphate ribosyltransferase (EC 2.4.2.1, 2.4.2.4), encoded by MPUT_RS00590. KEGG R01969.
- Phosphate + Xanthosine <=> XAN + Ribose 1-phosphate in the cytosol. Xanthosine:orthophosphate ribosyltransferase (EC 2.4.2.-, 2.4.2.1), encoded by MPUT_RS00590. KEGG R02297.
- PRPP + XAN => PPi + H+ + XMP in the cytosol. XMP:pyrophosphate phosphoribosyltransferase (EC 2.4.2.22, 2.4.2.8), encoded by MPUT_RS02825 and MPUT_RS02820. KEGG R02142.
- NADH + H+ + XAN => H2O + NAD + HYXN in the cytosol. hypoxanthine:NAD+ oxidoreductase (EC 1.17.1.4), no gene assigned. KEGG R01768.
- ATP + AMP + H+ <=> 2 ADP in the cytosol. ATP:AMP phosphotransferase (EC 2.7.4.3), encoded by MPUT_RS00795. KEGG R00127.
- 5-Hydroxy-2-oxo-4-ureido-2,5-dihydro-1H-imidazole-5-carboxylate => CO2 + (R)-Allantoin in the cytosol. rxn04457, no gene assigned. KEGG R06605.
- ATP + Deoxyguanosine <=> ADP + H+ + dGMP in the cytosol. ATP:deoxyguanosine 5'-phosphotransferase (EC 2.7.1.113), encoded by MPUT_RS01790 and MPUT_RS01875. KEGG R01967.
- ATP + H+ + dGMP <=> ADP + dGDP in the cytosol. ATP:(d)GMP phosphotransferase (EC 2.7.4.12, 2.7.4.8), encoded by MPUT_RS01040. KEGG R02090.
- ATP + Deoxyadenosine <=> ADP + H+ + dAMP in the cytosol. ATP:deoxyadenosine 5'-phosphotransferase (EC 2.7.1.76), encoded by MPUT_RS01790 and MPUT_RS01875. KEGG R02089.
- ATP + H+ + dAMP <=> ADP + dADP in the cytosol. ATP:dAMP phosphotransferase (EC 2.7.4.11, 2.7.4.3), encoded by MPUT_RS00795. KEGG R01547.
- ADP + trdrd => H2O + dADP + trdox in the cytosol. 2'-Deoxyadenosine 5'-diphosphate:oxidized-thioredoxin 2'-oxidoreductase (EC 1.17.4.1), encoded by MPUT_RS03275 and MPUT_RS03270 and MPUT_RS03280. KEGG R02017.
- ATP + GTP <=> AMP + 2 H+ + Guanosine 5'-triphosphate,3'-diphosphate in the cytosol. ATP:GTP 3'-diphosphotransferase (EC 2.7.6.5), encoded by MPUT_RS01700. KEGG R00429.
- GDP + trdrd => H2O + dGDP + trdox in the cytosol. 2'-Deoxyguanosine 5'-diphosphate:oxidized-thioredoxin 2'-oxidoreductase (EC 1.17.4.1), encoded by MPUT_RS03275 and MPUT_RS03270 and MPUT_RS03280. KEGG R02019.
- ATP + CO2 + NH3 <=> ADP + 2 H+ + Carbamoylphosphate in the cytosol. ATP:carbamate phosphotransferase (EC 2.7.2.2), encoded by MPUT_RS02525. KEGG R00150.
- ATP + NH3 + ribose-5-phosphate => ADP + Phosphate + H+ + 5-Phosphoribosylamine in the cytosol. Ribose-5-phosphate:ammonia ligase (ADP-forming) (EC 6.3.4.7), no gene assigned. KEGG R01053.
- ATP + Glycine + 5-Phosphoribosylamine => ADP + Phosphate + H+ + GAR in the cytosol. 5-Phospho-D-ribosylamine:glycine ligase (ADP-forming) (EC 6.3.4.13), no gene assigned. KEGG R04144.
- 10-Formyltetrahydrofolate + GAR => H+ + Tetrahydrofolate + N-Formyl-GAR in the cytosol. 10-Formyltetrahydrofolate:5'-phosphoribosylglycinamide formyltransferase (EC 2.1.2.2), no gene assigned. KEGG R04325.
- H2O + ATP + L-Glutamine + N-Formyl-GAR => ADP + Phosphate + L-Glutamate + H+ + 5'-Phosphoribosylformylglycinamidine in the cytosol. 5'-Phosphoribosylformylglycinamide:L-glutamine amido-ligase (ADP-forming) (EC 6.3.5.3), no gene assigned. KEGG R04463.
- ATP + 5'-Phosphoribosylformylglycinamidine => ADP + Phosphate + H+ + AIR in the cytosol. 2-(Formamido)-N1-(5-phosphoribosyl)acetamidine cyclo-ligase (ADP-forming) (EC 6.3.3.1), no gene assigned. KEGG R04208.
- CO2 + 2 NH3 + Glyoxalate => H2O + 2 H+ + Ureidoglycolate in the cytosol. (S)-ureidoglycolate amidohydrolase (decarboxylating) (EC 3.5.1.116, 3.5.3.19), no gene assigned. KEGG R00469.
- NADH + H+ + Urate => H2O + NAD + XAN in the cytosol. xanthine:NAD+ oxidoreductase (EC 1.1.1.204, 1.17.1.4), no gene assigned. KEGG R02103.

Genes: MPUT_RS02825, MPUT_RS02820, MPUT_RS00590, MPUT_RS00330, MPUT_RS00795, MPUT_RS01790, MPUT_RS01875, MPUT_RS01695, MPUT_RS00325, MPUT_RS01040, MPUT_RS03275, MPUT_RS03270, MPUT_RS03280, MPUT_RS01700, MPUT_RS02525